Glycerophospholipid metabolism in Limosilactobacillus reuteri
Subsystem of Lreu_draft_3_refined (Lactobacillus_reuteri_MM41A_GEM), a genome-scale metabolic model of Limosilactobacillus reuteri. It holds 25 reactions and 11 genes.
The model file names no subsystems; reactions are grouped by the subsystem or pathway that their identifiers have in BiGG, VMH, KEGG or MetaCyc, so a group may be only a fragment of its pathway.

reaction | equation | compartment | EC | gene rule | PMID
Acyl-(acyl carrier protein):phosphate acyltransferase (C12:0) | Dodecanoyl-ACP (n-C12:0ACP) + H+ + Phosphate -> Acyl carrier protein + Dodecanoly-phosphate (n-C12:0) | cytosol | - | b1094_missing and MBLCLPDI_01293 | -
Acyl-(acyl carrier protein):phosphate acyltransferase (C14:0) | H+ + Myristoyl-ACP (n-C14:0ACP) + Phosphate -> Acyl carrier protein + Tetradecanoyl-phosphate (n-C14:0) | cytosol | - | b1094_missing and MBLCLPDI_01293 | -
Acyl-(acyl carrier protein):phosphate acyltransferase (C14:1) | H+ + Phosphate + Cis-tetradec-7-enoyl-[acyl-carrier protein] (n-C14:1) -> Acyl carrier protein + Tetradecanoyl-phosphate (n-C14:1) | cytosol | - | b1094_missing and MBLCLPDI_01293 | -
Acyl-(acyl carrier protein):phosphate acyltransferase (C16:0) | H+ + Palmitoyl-ACP (n-C16:0ACP) + Phosphate -> Acyl carrier protein + Hexadecanoyl-phosphate (n-C16:0) | cytosol | - | b1094_missing and MBLCLPDI_01293 | -
Acyl-(acyl carrier protein):phosphate acyltransferase (C16:1) | H+ + Cis-hexadec-9-enoyl-[acyl-carrier protein] (n-C16:1) + Phosphate -> Acyl carrier protein + Hexadecanoyl-phosphate (n-C16:1) | cytosol | - | b1094_missing and MBLCLPDI_01293 | -
Acyl-(acyl carrier protein):phosphate acyltransferase (C18:0) | H+ + Octadecanoyl-ACP (n-C18:0ACP) + Phosphate -> Acyl carrier protein + Octadecanoyl-phosphate (n-C18:0) | cytosol | - | b1094_missing and MBLCLPDI_01293 | -
Acyl-(acyl carrier protein):phosphate acyltransferase (C18:1) | H+ + Cis-octadec-11-enoyl-[acyl-carrier protein] (n-C18:1) + Phosphate -> Acyl carrier protein + Octadecanoyl-phosphate (n-C18:1) | cytosol | - | b1094_missing and MBLCLPDI_01293 | -
Aldose reductase (acetol) | Acetol cytosol + H+ + NADH -> (R)-Propane-1,2-diol + NAD+ | cytosol | - | MBLCLPDI_02000 | -
Cyclopropane fatty acid synthase (Phosphatidylethanolamine, n-C16:0) | 2 S-Adenosyl-L-methionine + Phosphatidylethanolamine (dihexadec-9enoyl, n-C16:1) -> 2 S-Adenosyl-L-homocysteine + Cyclopropane phosphatidylethanolamine (dihexadec-9,10-cyclo-anoyl, n-C16:0 cyclo) + 2 H+ | cytosol | 2.1.1.79 | MBLCLPDI_00135 | -
Cyclopropane fatty acid synthase (Phosphatidylglycerol, n-C16:0) | 2 S-Adenosyl-L-methionine + Phosphatidylglycerol (dihexadec-9-enoyl, n-C16:1) -> 2 S-Adenosyl-L-homocysteine + Cyclopropane phosphatidylglycerol (dihexadec-9,10-cyclo-anoyl, n-C16:0 cyclo) + 2 H+ | cytosol | 2.1.1.79 | MBLCLPDI_00135 | -
Cyclopropane fatty acid synthase (Phosphatidylethanolamine, n-C18:0) | 2 S-Adenosyl-L-methionine + Phosphatidylethanolamine (dioctadec-11-enoyl, n-C18:1) -> 2 S-Adenosyl-L-homocysteine + Cyclopropane phosphatidylethanolamine (dioctadec-11,12-cyclo-anoyl, n-C18:0 cyclo) + 2 H+ | cytosol | 2.1.1.79 | MBLCLPDI_00135 | -
Cyclopropane fatty acid synthase (Phosphatidylglycerol, n-C18:0) | 2 S-Adenosyl-L-methionine + Phosphatidylglycerol (dioctadec-11-enoyl, n-C18:1) -> 2 S-Adenosyl-L-homocysteine + Cyclopropane phosphatidylglycerol (dioctadec-11,12-cyclo-anoyl, n-C18:0 cyclo) + 2 H+ | cytosol | 2.1.1.79 | MBLCLPDI_00135 | -
CDP-diacylglycerol synthetase (n-C12:0) | CTP + H+ + 1,2-didodecanoyl-sn-glycerol 3-phosphate -> CDP-1,2-didodecanoylglycerol + Diphosphate | cytosol | 2.7.7.41 | MBLCLPDI_00776 | -
CDP-diacylglycerol synthetase (n-C14:0) | CTP + H+ + 1,2-ditetradecanoyl-sn-glycerol 3-phosphate -> CDP-1,2-ditetradecanoylglycerol + Diphosphate | cytosol | 2.7.7.41 | MBLCLPDI_00776 | -
CDP-diacylglycerol synthetase (n-C14:1) | CTP + H+ + 1,2-ditetradec-7-enoyl-sn-glycerol 3-phosphate -> CDP-1,2-ditetradec-7-enoylglycerol + Diphosphate | cytosol | 2.7.7.41 | MBLCLPDI_00776 | -
CDP-diacylglycerol synthetase (n-C16:0) | CTP + H+ + 1,2-dihexadecanoyl-sn-glycerol 3-phosphate -> CDP-1,2-dihexadecanoylglycerol + Diphosphate | cytosol | 2.7.7.41 | MBLCLPDI_00776 | -
CDP-diacylglycerol synthetase (n-C16:1) | CTP + H+ + 1,2-dihexadec-9-enoyl-sn-glycerol 3-phosphate -> CDP-1,2-dihexadec-9-enoylglycerol + Diphosphate | cytosol | 2.7.7.41 | MBLCLPDI_00776 | -
CDP-diacylglycerol synthetase (n-C18:0) | CTP + H+ + 1,2-dioctadecanoyl-sn-glycerol 3-phosphate -> CDP-1,2-dioctadecanoylglycerol + Diphosphate | cytosol | 2.7.7.41 | MBLCLPDI_00776 | -
CDP-diacylglycerol synthetase (n-C18:1) | CTP + H+ + 1,2-dioctadec-11-enoyl-sn-glycerol 3-phosphate -> CDP-1,2-dioctadec-11-enoylglycerol + Diphosphate | cytosol | 2.7.7.41 | MBLCLPDI_00776 | -
Glycerol 3 phosphate dehydrogenase  NAD | Dihydroxyacetone phosphate + H+ + NADH <-> Glycerol 3-phosphate + NAD+ | cytosol | 1.1.1.8, 1.1.1.94 | MBLCLPDI_00402 | -
Glycerophosphodiester phosphodiesterase (Glycerophosphocholine) | Sn-Glycero-3-phosphocholine + H2O -> Choline + Glycerol 3-phosphate + H+ | cytosol | 3.1.4.2, 3.1.4.46 | (MBLCLPDI_00070 or LLMG_RS00415_missing) or (lp_2344_missing or lp_1328_missing or MBLCLPDI_00070 or lp_1578_missing) | -
Glycerophosphodiester phosphodiesterase (Glycerophosphoethanolamine) | Sn-Glycero-3-phosphoethanolamine + H2O -> Ethanolamine + Glycerol 3-phosphate + H+ | cytosol | 3.1.4.2, 3.1.4.46 | (MBLCLPDI_00070 or LLMG_RS00415_missing) or (lp_2344_missing or lp_1328_missing or MBLCLPDI_00070 or lp_1578_missing) | -
Glycerophosphodiester phosphodiesterase (Glycerophosphoserine) | Glycerophosphoserine + H2O -> Glycerol 3-phosphate + H+ + L-Serine | cytosol | 3.1.4.46 | (MBLCLPDI_00070 or LLMG_RS00415_missing) or (lp_2344_missing or lp_1328_missing or MBLCLPDI_00070 or lp_1578_missing) | -
Glycerophosphodiester phosphodiesterase (Glycerophosphoglycerol) | Glycerophosphoglycerol + H2O -> Glycerol 3-phosphate + Glycerol + H+ | cytosol | 3.1.4.46 | (MBLCLPDI_00070 or LLMG_RS00415_missing) or (lp_2344_missing or lp_1328_missing or MBLCLPDI_00070 or lp_1578_missing) | -
Glycerophosphodiester phosphodiesterase (Glycerophosphoinositol) | Sn-Glycero-3-phospho-1-inositol + H2O -> Glycerol 3-phosphate + H+ + Myo-Inositol | cytosol | 3.1.4.44 | (MBLCLPDI_00070 or LLMG_RS00415_missing) or (lp_2344_missing or lp_1328_missing or MBLCLPDI_00070 or lp_1578_missing) | -